1496.3071.PATRIC.KEGGprot.bhi (csbl/cdifficile_diet_interactions): Valine, leucine and isoleucine degradation
Organism: an organism or community that the file does not name
6 reactions and 3 genes.
The model file names no subsystems; reactions are grouped by the subsystem or pathway that their identifiers have in BiGG, VMH, KEGG or MetaCyc, so a group may be only a fragment of its pathway.
The model names genes by KEGG entries, such as psyt:DSAG12_01122. These are probably homologs, not this organism's own genes.

- Isovaleryl-CoA + FAD <=> Dimethylacryloyl-CoA + FADH2 in the cytosol. Isovaleryl-Coa Dehydrogenase (EC 1.3.8.4, 1.3.99.10, 1.3.99.3), encoded by psyt:DSAG12_01122.
- 3-Oxo-2-methylpropanoate + H2O + NAD <=> Methylmalonate + NADH + 2 H+ in the cytosol. (S)-Methylmalonate semialdehyde:NAD+ oxidoreductase (EC 1.2.1.3), encoded by cdf:CD630_22060.
- 4MOP + TPP + H+ <=> 3-Methyl-1-hydroxybutyl-TPP + CO2 in the cytosol. 3-methyl-2-oxobutanoate dehydrogenase, 4-Methyl-2-oxopentanoate transforming (EC 1.2.4.4), encoded by vbs:EGM51_15505.
- 3MOP + TPP + H+ <=> 2-Methyl-1-hydroxybutyl-TPP + CO2 in the cytosol. 3-methyl-2-oxobutanoate dehydrogenase, 3-Methyl-2-oxopentanoate transforming (EC 1.2.4.4), encoded by vbs:EGM51_15505.
- 2-Methyl-1-hydroxypropyl-TPP + Lipoamide <=> TPP + S-(2-Methylpropionyl)-dihydrolipoamide in the cytosol. 3-methyl-2-oxobutanoate dehydrogenase, 2-Methyl-1-hydroxypropyl-ThPP transforming (EC 1.2.4.4), encoded by vbs:EGM51_15505.
- TPP + H+ + 3-Methyl-2-oxobutanoate <=> CO2 + 2-Methyl-1-hydroxypropyl-TPP in the cytosol. 3-methyl-2-oxobutanoate dehydrogenase (EC 1.2.4.4), encoded by vbs:EGM51_15505.